Lysine metabolism in an organism or community that the file does not name
Subsystem of Aliivibrio_sp_A20_bc64_testmultiplegenomes (TheMEMOLab/SalmonMicrobialGenomeAtlas_SMGA), a genome-scale metabolic model of an organism or community that the file does not name. It holds 11 reactions and 8 genes.

reaction | equation | compartment | EC | gene rule | PMID
DHDPS: dihydrodipicolinate synthase | L-Aspartate 4-semialdehyde + Pyruvate → 2,3-Dihydrodipicolinate + 2 H2O + H+ | cytosol | - | Aliivibrio_sp._A20_bc64__testmultiplegenomes.RAST.CDS.1369 | -
DHDPRy: dihydrodipicolinate reductase (NADPH) | 2,3-Dihydrodipicolinate + H+ + NADPH → NADP+ + 2,3,4,5-Tetrahydrodipicolinate | cytosol | 1.3.1.26 | Aliivibrio_sp._A20_bc64__testmultiplegenomes.RAST.CDS.263 | -
THDPOR: 2,3,4,5-Tetrahydrodipicolinate:NAD+ oxidoreductase | NAD+ + 2,3,4,5-Tetrahydrodipicolinate ⇌ 2,3-Dihydrodipicolinate + H+ + NADH | cytosol | - | Aliivibrio_sp._A20_bc64__testmultiplegenomes.RAST.CDS.263 | -
THDPS: tetrahydrodipicolinate succinylase | H2O + Succinyl-CoA + 2,3,4,5-Tetrahydrodipicolinate → CoA + N-Succinyl-2-L-amino-6-oxoheptanedioate | cytosol | 2.3.1.117 | Aliivibrio_sp._A20_bc64__testmultiplegenomes.RAST.CDS.153 | -
SDPTA: succinyldiaminopimelate transaminase | 2-Oxoglutarate + N-Succinyl-LL-2,6-diaminoheptanedioate ⇌ L-glutamate + N-Succinyl-2-L-amino-6-oxoheptanedioate | cytosol | 2.6.1.17 | - | -
L2A6ODs: L-2-Amino-6-oxopimelate conversion to 2,3,4,5-Tetrahydrodipicolinate (spontaneous) | L-2-Amino-6-oxopimelate → H2O + H+ + 2,3,4,5-Tetrahydrodipicolinate | cytosol | - | - | -
SDPDS: succinyl-diaminopimelate desuccinylase | H2O + N-Succinyl-LL-2,6-diaminoheptanedioate → LL-2,6-Diaminoheptanedioate + Succinate | cytosol | 3.5.1.18 | Aliivibrio_sp._A20_bc64__testmultiplegenomes.RAST.CDS.1373 | -
DAPE: diaminopimelate epimerase | LL-2,6-Diaminoheptanedioate ⇌ meso-2,6-Diaminoheptanedioate | cytosol | 5.1.1.7 | Aliivibrio_sp._A20_bc64__testmultiplegenomes.RAST.CDS.809 | -
DAPDC: diaminopimelate decarboxylase | meso-2,6-Diaminoheptanedioate + H+ → CO2 + L-lysine | cytosol | 4.1.1.20 | Aliivibrio_sp._A20_bc64__testmultiplegenomes.RAST.CDS.808 | -
LYSAM: Lysine 2,3-aminomutase (EC 5.4.3.2) | L-lysine ⇌ (3S)-3,6-Diaminohexanoate | cytosol | 5.4.3.2 | Aliivibrio_sp._A20_bc64__testmultiplegenomes.RAST.CDS.957 | -
LYSDC: lysine decarboxylase | H+ + L-lysine → 1,5-Diaminopentane + CO2 | cytosol | 4.1.1.18 | Aliivibrio_sp._A20_bc64__testmultiplegenomes.RAST.CDS.1269 | -

Genes: Aliivibrio_sp._A20_bc64__testmultiplegenomes.RAST.CDS.808, Aliivibrio_sp._A20_bc64__testmultiplegenomes.RAST.CDS.809, Aliivibrio_sp._A20_bc64__testmultiplegenomes.RAST.CDS.263, Aliivibrio_sp._A20_bc64__testmultiplegenomes.RAST.CDS.1369, Aliivibrio_sp._A20_bc64__testmultiplegenomes.RAST.CDS.957, Aliivibrio_sp._A20_bc64__testmultiplegenomes.RAST.CDS.1269, Aliivibrio_sp._A20_bc64__testmultiplegenomes.RAST.CDS.1373, Aliivibrio_sp._A20_bc64__testmultiplegenomes.RAST.CDS.153